Reactions with no subsystem in Methylotuvimicrobium alcaliphilum (part 2 of 3)
Subsystem of Methylomicrobium (SergioBordel/ModelsMethanotrophs), a genome-scale metabolic model of Methylotuvimicrobium alcaliphilum. It holds 351 reactions and 176 genes.

99. 6-methyl-3-oxo-octanoyl-ACP:NADP+ oxidoreductase (rxn05364_c0), EC 1.1.1.0
   NADPH + H+ + 6-methyl-3-oxo-octanoyl-ACP ⇌ NADP + 6-methyl-3-hydroxy-octanoyl-ACP  (cytosol_0)

100. 6-methyl-3-hydroxy-octanoyl-ACP hydro-lyase (rxn05365_c0), EC 4.2.1.0
   6-methyl-3-hydroxy-octanoyl-ACP → H2O + 6-methyl-trans-oct-2-enoyl-ACP  (cytosol_0)

101. 6-methyl-trans-oct-2-enoyl-ACP:NAD+ oxidoreductase (A-specific) (rxn05434_c0), EC 1.3.1.0
   NADH + H+ + 6-methyl-trans-oct-2-enoyl-ACP → NAD + 6-methyl-octanoyl-ACP  (cytosol_0)
   Genes: 6666666.308629.peg.3236 or 6666666.308629.peg.3236 or 6666666.308629.peg.3236 or 6666666.308629.peg.3236

102. 6-methyl-octanoyl-ACP:malonyl-[acyl-carrier-protein] C-acyltransferase (decarboxylating) (rxn05367_c0), EC 2.3.1.0
   Malonyl-acyl-carrierprotein- + 6-methyl-octanoyl-ACP → CO2 + ACP + 8-methyl-3-oxo-decanoyl-ACP  (cytosol_0)
   Genes: 6666666.308629.peg.2137 or 6666666.308629.peg.2137 or 6666666.308629.peg.2141 or 6666666.308629.peg.2137 or 6666666.308629.peg.2141

103. 8-methyl-3-oxo-decanoyl-ACP:NADP+ oxidoreductase (rxn05368_c0), EC 1.1.1.0
   NADPH + H+ + 8-methyl-3-oxo-decanoyl-ACP ⇌ NADP + 8-methyl-3-hydroxy-decanoyl-ACP  (cytosol_0)

104. 8-methyl-3-hydroxy-decanoyl-ACP hydro-lyase (rxn05369_c0), EC 4.2.1.0
   8-methyl-3-hydroxy-decanoyl-ACP → H2O + 8-methyl-trans-dec-2-enoyl-ACP  (cytosol_0)

105. 8-methyl-trans-dec-2-enoyl-ACP:NAD+ oxidoreductase (A-specific) (rxn05435_c0), EC 1.3.1.0
   NADH + H+ + 8-methyl-trans-dec-2-enoyl-ACP → NAD + 8-methyl-decanoyl-ACP  (cytosol_0)
   Genes: 6666666.308629.peg.3236 or 6666666.308629.peg.3236 or 6666666.308629.peg.3236 or 6666666.308629.peg.3236

106. 8-methyl-decanoyl-ACP:malonyl-[acyl-carrier-protein] C-acyltransferase (decarboxylating) (rxn05371_c0), EC 2.3.1.0
   Malonyl-acyl-carrierprotein- + 8-methyl-decanoyl-ACP → CO2 + ACP + 10-methyl-3-oxo-dodecanoyl-ACP  (cytosol_0)
   Genes: 6666666.308629.peg.2137 or 6666666.308629.peg.2137 or 6666666.308629.peg.2141 or 6666666.308629.peg.2137 or 6666666.308629.peg.2141

107. 10-methyl-3-oxo-dodecanoyl-ACP:NADP+ oxidoreductase (rxn05372_c0), EC 1.1.1.0
   NADPH + H+ + 10-methyl-3-oxo-dodecanoyl-ACP ⇌ NADP + 10-methyl-3-hydroxy-dodecanoyl-ACP  (cytosol_0)
   Genes: 6666666.308629.peg.2139 or 6666666.308629.peg.2139 or 6666666.308629.peg.2139 or 6666666.308629.peg.2139 or 6666666.308629.peg.2139 or 6666666.308629.peg.2139

108. 10-methyl-3-hydroxy-dodecanoyl-ACP hydro-lyase (rxn05373_c0), EC 4.2.1.0
   10-methyl-3-hydroxy-dodecanoyl-ACP → H2O + 10-methyl-trans-dodec-2-enoyl-ACP  (cytosol_0)

109. 10-methyl-trans-dodec-2-enoyl-ACP:NAD+ oxidoreductase (A-specific) (rxn05436_c0), EC 1.3.1.0
   NADH + H+ + 10-methyl-trans-dodec-2-enoyl-ACP → NAD + 10-methyl-dodecanoyl-ACP  (cytosol_0)

110. 10-methyl-dodecanoyl-ACP:malonyl-[acyl-carrier-protein] C-acyltransferase (decarboxylating) (rxn05375_c0), EC 2.3.1.0
   Malonyl-acyl-carrierprotein- + 10-methyl-dodecanoyl-ACP → CO2 + ACP + 12-methyl-3-oxo-tetra-decanoyl-ACP  (cytosol_0)
   Genes: 6666666.308629.peg.2137 or 6666666.308629.peg.2137 or 6666666.308629.peg.2141 or 6666666.308629.peg.2137 or 6666666.308629.peg.2141

111. 12-methyl-3-oxo-tetra-decanoyl-ACP:NADP+ oxidoreductase (rxn05376_c0), EC 1.1.1.0
   NADPH + H+ + 12-methyl-3-oxo-tetra-decanoyl-ACP ⇌ NADP + 12-methyl-3-hydroxy-tetra-decanoyl-ACP  (cytosol_0)
   Genes: 6666666.308629.peg.2139 or 6666666.308629.peg.2139 or 6666666.308629.peg.2139 or 6666666.308629.peg.2139 or 6666666.308629.peg.2139 or 6666666.308629.peg.2139

112. 12-methyl-3-hydroxy-tetra-decanoyl-ACP hydro-lyase (rxn05377_c0), EC 4.2.1.0
   12-methyl-3-hydroxy-tetra-decanoyl-ACP → H2O + 12-methyl-trans-tetra-dec-2-enoyl-ACP  (cytosol_0)

113. 12-methyl-trans-tetra-dec-2-enoyl-ACP:NAD+ oxidoreductase (A-specific) (rxn05437_c0), EC 1.3.1.0
   NADH + H+ + 12-methyl-trans-tetra-dec-2-enoyl-ACP → NAD + 12-methyl-tetra-decanoyl-ACP  (cytosol_0)
   Genes: 6666666.308629.peg.3236 or 6666666.308629.peg.3236 or 6666666.308629.peg.3236 or 6666666.308629.peg.3236

114. 12-methyl-tetra-decanoyl-ACP:malonyl-[acyl-carrier-protein] C-acyltransferase (decarboxylating) (rxn05379_c0), EC 2.3.1.0
   Malonyl-acyl-carrierprotein- + 12-methyl-tetra-decanoyl-ACP → CO2 + ACP + 14-methyl-3-oxo-hexa-decanoyl-ACP  (cytosol_0)
   Genes: 6666666.308629.peg.2137 or 6666666.308629.peg.2137 or 6666666.308629.peg.2141 or 6666666.308629.peg.2137 or 6666666.308629.peg.2141

115. 14-methyl-3-oxo-hexa-decanoyl-ACP:NADP+ oxidoreductase (rxn05380_c0), EC 1.1.1.0
   NADPH + H+ + 14-methyl-3-oxo-hexa-decanoyl-ACP ⇌ NADP + 14-methyl-3-hydroxy-hexa-decanoyl-ACP  (cytosol_0)

116. 14-methyl-3-hydroxy-hexa-decanoyl-ACP hydro-lyase (rxn05381_c0), EC 4.2.1.0
   14-methyl-3-hydroxy-hexa-decanoyl-ACP → H2O + 14-methyl-trans-hexa-dec-2-enoyl-ACP  (cytosol_0)

117. 14-methyl-trans-hexa-dec-2-enoyl-ACP:NAD+ oxidoreductase (A-specific) (rxn05438_c0), EC 1.3.1.0
   NADH + H+ + 14-methyl-trans-hexa-dec-2-enoyl-ACP → NAD + 14-methyl-hexa-decanoyl-ACP  (cytosol_0)
   Genes: 6666666.308629.peg.3236 or 6666666.308629.peg.3236 or 6666666.308629.peg.3236 or 6666666.308629.peg.3236

118. 1-octadecanoyl-sn-glycerol 3-phosphate O-acyltransferase (n-C18:0) (rxn08088_c0), EC 2.3.1.51
   2 H+ + Octadecanoyl-ACP + 1-octadecanoyl-sn-glycerol 3-phosphate → ACP + 1,2-dioctadecanoyl-sn-glycerol 3-phosphate  (cytosol_0)
   Genes: 6666666.308629.peg.744 or 6666666.308629.peg.744

119. glycerol-3-phosphate acyltransferase (C14:0) (rxn08547_c0), EC 2.3.1.15
   Glycerol-3-phosphate + Myristoyl-ACP → ACP + 1-tetradecanoyl-sn-glycerol 3-phosphate  (cytosol_0)
   Genes: 6666666.308629.peg.95 or 6666666.308629.peg.2142

120. 1-tetradecanoyl-sn-glycerol 3-phosphate O-acyltransferase (n-C14:0) (rxn08084_c0), EC 2.3.1.51
   H+ + Myristoyl-ACP + 1-tetradecanoyl-sn-glycerol 3-phosphate → ACP + 1,2-ditetradecanoyl-sn-glycerol 3-phosphate  (cytosol_0)
   Genes: 6666666.308629.peg.744 or 6666666.308629.peg.744

121. CDP-diacylglycerol synthetase (n-C14:0) (rxn08307_c0), EC 2.7.7.41
   CTP + 1,2-ditetradecanoyl-sn-glycerol 3-phosphate ⇌ PPi + H+ + CDP-1,2-ditetradecanoylglycerol  (cytosol_0)
   Genes: 6666666.308629.peg.3131

122. Phosphatidylserine syntase (n-C14:0) (rxn09206_c0), EC 2.7.8.8
   L-Serine + CDP-1,2-ditetradecanoylglycerol → CMP + 2 H+ + phosphatidylserine ditetradecanoyl  (cytosol_0)
   Genes: 6666666.308629.peg.248 or 6666666.308629.peg.3530

123. Phosphatidylserine decarboxylase (n-C14:0) (rxn09198_c0), EC 4.1.1.65
   2 H+ + phosphatidylserine ditetradecanoyl ⇌ CO2 + phosphatidylethanolamine ditetradecanoyl  (cytosol_0)
   Genes: 6666666.308629.peg.1702

124. myristoyl-1-acylglycerol-3-phosphate O-acyltransferase (rxn10212_c0), EC 2.3.1.51
   H+ + Myristoyl-CoA + 1-tetradecanoyl-sn-glycerol 3-phosphate → CoA + 1,2-ditetradecanoyl-sn-glycerol 3-phosphate  (cytosol_0)
   Genes: 6666666.308629.peg.744 or 6666666.308629.peg.744

125. glycerol-3-phosphate acyltransferase (C14:1) (rxn08548_c0), EC 2.3.1.15
   2 H+ + Glycerol-3-phosphate + Tetradecenoyl-ACP → ACP + 1-tetradec-7-enoyl-sn-glycerol 3-phosphate  (cytosol_0)
   Genes: 6666666.308629.peg.95 or 6666666.308629.peg.2142

126. Lysophospholipase L1 (2-acylglycerophosphotidate, n-C14:1) (periplasm) (rxn08798_c0), EC 3.1.1.5
   H2O + 1-tetradec-7-enoyl-sn-glycerol 3-phosphate → 2 H+ + Glycerol-3-phosphate + tetradecenoate  (cytosol_0)

127. glycerol 3 phosphate acyl coa acyltransferase 16 0 (rxn10202_c0), EC 2.3.1.15
   H+ + Glycerol-3-phosphate + Palmitoyl-CoA → CoA + 1-hexadecanoyl-sn-glycerol 3-phosphate  (cytosol_0)
   Genes: 6666666.308629.peg.95 or 6666666.308629.peg.2142

128. 1-hexadecanoyl-sn-glycerol 3-phosphate O-acyltransferase (n-C16:0) (rxn08086_c0), EC 2.3.1.51
   H+ + Palmitoyl-ACP + 1-hexadecanoyl-sn-glycerol 3-phosphate → ACP + 1,2-dihexadecanoyl-sn-glycerol 3-phosphate  (cytosol_0)
   Genes: 6666666.308629.peg.744 or 6666666.308629.peg.744

129. CDP-diacylglycerol synthetase (n-C16:0) (rxn08309_c0), EC 2.7.7.41
   CTP + 1,2-dihexadecanoyl-sn-glycerol 3-phosphate ⇌ PPi + H+ + CDP-1,2-dihexadecanoylglycerol  (cytosol_0)
   Genes: 6666666.308629.peg.3131

130. Phosphatidylserine syntase (n-C16:0) (rxn09208_c0), EC 2.7.8.8
   L-Serine + CDP-1,2-dihexadecanoylglycerol → CMP + 2 H+ + phosphatidylserine dihexadecanoyl  (cytosol_0)
   Genes: 6666666.308629.peg.248 or 6666666.308629.peg.3530

131. Phosphatidylserine decarboxylase (n-C16:0) (rxn09200_c0), EC 4.1.1.65
   2 H+ + phosphatidylserine dihexadecanoyl ⇌ CO2 + phosphatidylethanolamine dihexadecanoyl  (cytosol_0)
   Genes: 6666666.308629.peg.1702

132. glycerol-3-phosphate acyltransferase (C16:1) (rxn08550_c0), EC 2.3.1.15
   2 H+ + Glycerol-3-phosphate + Hexadecenoyl-ACP → ACP + 1-hexadec-9-enoyl-sn-glycerol 3-phosphate  (cytosol_0)
   Genes: 6666666.308629.peg.95 or 6666666.308629.peg.2142

133. 1-hexadec-7-enoyl-sn-glycerol 3-phosphate O-acyltransferase (n-C16:1) (rxn08087_c0), EC 2.3.1.51
   H+ + Hexadecenoyl-ACP + 1-hexadec-9-enoyl-sn-glycerol 3-phosphate → ACP + 1,2-dihexadec-9-enoyl-sn-glycerol 3-phosphate  (cytosol_0)

134. CDP-diacylglycerol synthetase (n-C16:1) (rxn08310_c0), EC 2.7.7.41
   CTP + 1,2-dihexadec-9-enoyl-sn-glycerol 3-phosphate ⇌ PPi + H+ + CDP-1,2-dihexadec-9-enoylglycerol  (cytosol_0)
   Genes: 6666666.308629.peg.3131

135. Phosphatidylserine syntase (n-C16:1) (rxn09209_c0), EC 2.7.8.8
   L-Serine + CDP-1,2-dihexadec-9-enoylglycerol → CMP + 2 H+ + phosphatidylserine dihexadec-9-enoyl  (cytosol_0)
   Genes: 6666666.308629.peg.248 or 6666666.308629.peg.3530

136. Phosphatidylserine decarboxylase (n-C16:1) (rxn09201_c0), EC 4.1.1.65
   2 H+ + phosphatidylserine dihexadec-9-enoyl ⇌ CO2 + phosphatidylethanolamine dihexadec-9enoyl  (cytosol_0)

137. glycerol-3-phosphate acyltransferase (C16:0) (rxn08549_c0), EC 2.3.1.15
   2 H+ + Glycerol-3-phosphate + Palmitoyl-ACP → ACP + 1-hexadecanoyl-sn-glycerol 3-phosphate  (cytosol_0)
   Genes: 6666666.308629.peg.95 or 6666666.308629.peg.2142

138. Lysophospholipase L1 (2-acylglycerophosphoglycerol, n-C14:1) (periplasm) (rxn08812_c0), EC 3.1.1.5
   H2O + 1-Acyl-sn-glycero-3-phosphoglycerol tetradec-7-enoyl ⇌ H+ + Glycerophosphoglycerol + tetradecenoate  (cytosol_0)

139. Lysophospholipase L1 (2-acylglycerophosphoglycerol, n-C18:0) (periplasm) (rxn08815_c0), EC 3.1.1.5
   H2O + 1-Acyl-sn-glycero-3-phosphoglycerol octadecanoyl ⇌ H+ + ocdca + Glycerophosphoglycerol  (cytosol_0)

140. Lysophospholipase L2 (2-acylglycerophosphoglycerol, n-C14:0) (rxn08846_c0), EC 3.1.1.5
   H2O + 2-Acyl-sn-glycero-3-phosphoglycerol tetradecanoyl ⇌ H+ + Glycerophosphoglycerol + Myristic acid  (cytosol_0)

141. Lysophospholipase L1 (2-acylglycerophosphoglycerol, n-C16:0) (periplasm) (rxn08813_c0), EC 3.1.1.5
   H2O + 1-Acyl-sn-glycero-3-phosphoglycerol hexadecanoyl ⇌ H+ + Palmitate + Glycerophosphoglycerol  (cytosol_0)

142. Lysophospholipase L2 (2-acylglycerophosphoethanolamine, n-C16:0) (rxn08841_c0), EC 3.1.1.5
   H2O + 2-Acyl-sn-glycero-3-phosphoethanolamine (n-C16:0) ⇌ H+ + Palmitate + Glycerophosphoethanolamine  (cytosol_0)

143. Lysophospholipase L2 (2-acylglycerophosphoethanolamine, n-C18:1) (rxn08844_c0), EC 3.1.1.5
   H2O + 2-Acyl-sn-glycero-3-phosphoethanolamine octadec-11-enoyl ⇌ H+ + Glycerophosphoethanolamine + octadecenoate  (cytosol_0)

144. fatty-acid--CoA ligase (octadecenoate) (rxn09448_c0)
   ATP + CoA + octadecenoate → PPi + AMP + Octadecenoyl-CoA  (cytosol_0)

145. Lysophospholipase L1 (2-acylglycerophosphoglycerol, n-C12:0) (periplasm) (rxn08810_c0), EC 3.1.1.5
   H2O + 1-Acyl-sn-glycero-3-phosphoglycerol dodecanoyl ⇌ H+ + ddca + Glycerophosphoglycerol  (cytosol_0)

146. 1-tetradec-7-enoyl-sn-glycerol 3-phosphate O-acyltransferase (n-C14:1) (rxn08085_c0), EC 2.3.1.51
   H+ + Tetradecenoyl-ACP + 1-tetradec-7-enoyl-sn-glycerol 3-phosphate → ACP + 1,2-ditetradec-7-enoyl-sn-glycerol 3-phosphate  (cytosol_0)
   Genes: 6666666.308629.peg.744 or 6666666.308629.peg.744

147. CDP-diacylglycerol synthetase (n-C14:1) (rxn08308_c0), EC 2.7.7.41
   CTP + 1,2-ditetradec-7-enoyl-sn-glycerol 3-phosphate ⇌ PPi + H+ + CDP-1,2-ditetradec-7-enoylglycerol  (cytosol_0)

148. Phosphatidylserine syntase (n-C14:1) (rxn09207_c0), EC 2.7.8.8
   L-Serine + CDP-1,2-ditetradec-7-enoylglycerol → CMP + 2 H+ + phosphatidylserine ditetradec-7-enoyl  (cytosol_0)
   Genes: 6666666.308629.peg.248 or 6666666.308629.peg.3530

149. Phosphatidylserine decarboxylase (n-C14:1) (rxn09199_c0), EC 4.1.1.65
   2 H+ + phosphatidylserine ditetradec-7-enoyl ⇌ CO2 + phosphatidylethanolamine ditetradec-7-enoyl  (cytosol_0)

150. diacylglycerol kinase (n-C14:1) (rxn08296_c0), EC 2.7.1.107
   ATP + 1,2-Diacyl-sn-glycerol ditetradec-7-enoyl ⇌ ADP + 1,2-ditetradec-7-enoyl-sn-glycerol 3-phosphate  (cytosol_0)
   Genes: 6666666.308629.peg.2515

151. citrate hydroxymutase (rxn00973_c0), EC 4.2.1.3
   Citrate ⇌ Isocitrate  (cytosol_0)

152. DNA replication (rxn13783_c0)
   → DNA replication  (cytosol_0)
   Genes: 6666666.308629.peg.1494 or 6666666.308629.peg.100 or 6666666.308629.peg.845 or 6666666.308629.peg.3650 or 6666666.308629.peg.1494 or 6666666.308629.peg.3320 or 6666666.308629.peg.3396 or 6666666.308629.peg.5 or 6666666.308629.peg.3395 or 6666666.308629.peg.1705 or 6666666.308629.peg.2025 or 6666666.308629.peg.3395 or 6666666.308629.peg.1 or 6666666.308629.peg.815 or 6666666.308629.peg.2542 or 6666666.308629.peg.3629 or 6666666.308629.peg.3285 or 6666666.308629.peg.1 or 6666666.308629.peg.815 or 6666666.308629.peg.3395 or 6666666.308629.peg.2 or 6666666.308629.peg.2133 or 6666666.308629.peg.2645 or 6666666.308629.peg.150 or 6666666.308629.peg.2025

153. aminopeptidase (rxn12637_c0), EC 3.4.13.18
   H2O + gly-asp-L ⇌ Glycine + L-Aspartate  (cytosol_0)
   Genes: 6666666.308629.peg.703 or 6666666.308629.peg.3137 or 6666666.308629.peg.4145

154. Gly-Phe aminopeptidase (rxn12846_c0), EC 3.4.11.2
   H2O + Gly-Phe ⇌ Glycine + L-Phenylalanine  (cytosol_0)
   Genes: 6666666.308629.peg.703 or 6666666.308629.peg.3137 or 6666666.308629.peg.4145

155. aminopeptidase (rxn12641_c0), EC 3.4.13.18
   H2O + L-alanylglycine ⇌ Glycine + L-Alanine  (cytosol_0)

156. Gly-Try aminopeptidase (rxn12847_c0), EC 3.4.11.2
   H2O + Gly-Tyr ⇌ Glycine + L-Tyrosine  (cytosol_0)
   Genes: 6666666.308629.peg.703 or 6666666.308629.peg.3137 or 6666666.308629.peg.4145

157. aminopeptidase (rxn12646_c0), EC 3.4.13.18
   H2O + Gly-Gln ⇌ Glycine + L-Glutamine  (cytosol_0)
   Genes: 6666666.308629.peg.703 or 6666666.308629.peg.3137 or 6666666.308629.peg.4145

158. Gly-Cys aminopeptidase (rxn12844_c0), EC 3.4.11.2
   H2O + Gly-Cys ⇌ Glycine + L-Cysteine  (cytosol_0)
   Genes: 6666666.308629.peg.703 or 6666666.308629.peg.3137 or 6666666.308629.peg.4145

159. methionyl aminopeptidase (rxn12634_c0)
   H2O + gly-glu-L ⇌ L-Glutamate + Glycine  (cytosol_0)
   Genes: 6666666.308629.peg.703 or 6666666.308629.peg.3137 or 6666666.308629.peg.4145

160. methionyl aminopeptidase (rxn12640_c0)
   H2O + ala-L-glu-L ⇌ L-Glutamate + L-Alanine  (cytosol_0)
   Genes: 6666666.308629.peg.703 or 6666666.308629.peg.3137 or 6666666.308629.peg.4145

161. 4-Hydroxy-L-glutamate:2-oxoglutarate aminotransferase (rxn02339_c0), EC 2.6.1.23
   2-Oxoglutarate + 4-Hydroxy-L-glutamate ⇌ L-Glutamate + 4-Hydroxy-2-oxoglutarate  (cytosol_0)
   Genes: 6666666.308629.peg.930 or 6666666.308629.peg.3019 or 6666666.308629.peg.1643 or 6666666.308629.peg.930 or 6666666.308629.peg.3019 or 6666666.308629.peg.1643 or 6666666.308629.peg.930 or 6666666.308629.peg.3019 or 6666666.308629.peg.1643

162. ATP:L-glutamate 1-phosphotransferase (rxn00181_c0), EC 2.7.2.13
   ATP + L-Glutamate + H+ ⇌ ADP + L-Glutamyl 1-phosphate  (cytosol_0)

163. N-succinyl-L-2,6 diaminoheptanedioate transferase (rxn26111_c0)
   L-Glutamate + N-Succinyl-L-2-amino-6-oxopimelate ⇌ 2-Oxoglutarate + N-Succinyl-L-2,6-diaminopimelate  (cytosol_0)
   Genes: 6666666.308629.peg.1898 or 6666666.308629.peg.3297 or 6666666.308629.peg.1399

164. 2-oxoglutarate synthase (rev) (rxn05939_c0), EC 1.2.7.3
   CO2 + H+ + Succinyl-CoA + Reducedferredoxin ⇌ CoA + 2-Oxoglutarate + Oxidizedferredoxin  (cytosol_0)
   Genes: 6666666.308629.peg.307 or 6666666.308629.peg.306

165. Hydrogenobyrinate  <=> Hydrogenobyrinate a,c diamide (rxn11544_c0)
   H2O + 2 ATP + 2 L-Glutamine + Hydrogenobyrinate ⇌ 2 ADP + PPi + 2 L-Glutamate + H+ + Hydrogenobyrinate diamide  (cytosol_0)
   Genes: 6666666.308629.peg.1602

166. methionyl aminopeptidase (rxn12644_c0)
   H2O + ala-L-Thr-L ⇌ L-Alanine + L-Threonine  (cytosol_0)
   Genes: 6666666.308629.peg.703 or 6666666.308629.peg.3137 or 6666666.308629.peg.4145

167. aminopeptidase (rxn12639_c0), EC 3.4.13.18
   H2O + Ala-Gln ⇌ L-Alanine + L-Glutamine  (cytosol_0)
   Genes: 6666666.308629.peg.703 or 6666666.308629.peg.3137 or 6666666.308629.peg.4145

168. aminopeptidase (rxn12633_c0), EC 3.4.13.18
   H2O + ala-L-asp-L ⇌ L-Alanine + L-Aspartate  (cytosol_0)
   Genes: 6666666.308629.peg.703 or 6666666.308629.peg.3137 or 6666666.308629.peg.4145

169. aminopeptidase (rxn12642_c0), EC 3.4.13.18
   H2O + Ala-His ⇌ L-Alanine + L-Histidine  (cytosol_0)
   Genes: 6666666.308629.peg.703 or 6666666.308629.peg.3137 or 6666666.308629.peg.4145

170. methionyl aminopeptidase (rxn12636_c0)
   H2O + H+ + met-L-ala-L ⇌ L-Alanine + L-Methionine  (cytosol_0)
   Genes: 6666666.308629.peg.703 or 6666666.308629.peg.3137 or 6666666.308629.peg.4145

171. aminopeptidase (rxn12635_c0), EC 3.4.13.18
   H2O + Gly-Met ⇌ Glycine + L-Methionine  (cytosol_0)
   Genes: 6666666.308629.peg.703 or 6666666.308629.peg.3137 or 6666666.308629.peg.4145

172. Gly-Leu aminopeptidase (rxn12845_c0), EC 3.4.11.2
   H2O + Gly-Leu ⇌ Glycine + L-Leucine  (cytosol_0)
   Genes: 6666666.308629.peg.703 or 6666666.308629.peg.3137 or 6666666.308629.peg.4145

173. Glycodeoxycholate amidohydrolase (rxn03094_c0), EC 3.5.1.24
   H2O + Glycodeoxycholate ⇌ Glycine + Deoxycholate  (cytosol_0)
   Genes: 6666666.308629.peg.1650

174. methionyl aminopeptidase (rxn12645_c0)
   H2O + gly-asn-L ⇌ Glycine + L-Asparagine  (cytosol_0)
   Genes: 6666666.308629.peg.703 or 6666666.308629.peg.3137 or 6666666.308629.peg.4145

175. Taurodeoxycholate amidohydrolase (rxn03095_c0), EC 3.5.1.24
   H2O + Taurodeoxycholate ⇌ Taurine + Deoxycholate  (cytosol_0)

176. L-Histidinol:NAD+ oxidoreductase (rxn00859_c0), EC 1.1.1.23
   H2O + 2 NAD + L-Histidinol ⇌ 2 NADH + 3 H+ + L-Histidine  (cytosol_0)
   Genes: 6666666.308629.peg.663

177. thiazole phosphate synthesis (rxn09310_c0)
   ATP + L-Tyrosine + L-Cysteine + 1-deoxy-D-xylulose5-phosphate → H2O + CO2 + PPi + AMP + L-Alanine + 2 H+ + 4-Methyl-5--2-phosphoethyl-thiazole + 4-Hydroxy-benzylalcohol  (cytosol_0)
   Genes: 6666666.308629.peg.1269 or 6666666.308629.peg.2924 or 6666666.308629.peg.2091 or 6666666.308629.peg.1269 or 6666666.308629.peg.2924 or 6666666.308629.peg.2091

178. ATP:guanidinoethyyl-methyl-phosphate phosphotransferase (rxn03046_c0), EC 2.7.3.7
   ATP + Guanidinoethyl methyl phosphate ⇌ ADP + H+ + N'-Phosphoguanidinoethyl methyl phosphate  (cytosol_0)
   Genes: 6666666.308629.peg.2987 or 6666666.308629.peg.1712

179. Sulfate adenyltransferase (rxn09240_c0)
   H2O + ATP + GTP + Sulfate → Phosphate + PPi + GDP + H+ + APS  (cytosol_0)
   Genes: 6666666.308629.peg.3024

180. O-Succinylbenzoyl-CoA 1,4-dihydroxy-2-naphthoate-lyase (rxn02898_c0), EC 4.1.3.36
   Succinylbenzoyl-CoA → CoA + 1-4-Dihydroxy-2-naphthoate  (cytosol_0)

181. succinate dehyrdogenase (rxn10126_c0)
   FADH2 + Ubiquinone-8 → FAD + H+ + Ubiquinol-8  (cytosol_0)
   Genes: 6666666.308629.peg.2832 or 6666666.308629.peg.2833

182. ATP:nucleoside-phosphate phosphotransferase (rxn05814_c0), EC 2.7.4.4
   ATP + Nucleoside phosphate ⇌ ADP + NDP  (cytosol_0)
   Genes: 6666666.308629.peg.398

183. 2-Methyl-3-oxopropanoate:NAD+ oxidoreductase (CoA-propanoylating) (rxn00671_c0), EC 1.2.1.27
   NAD + CoA + 3-Oxo-2-methylpropanoate ⇌ NADH + CO2 + Propionyl-CoA  (cytosol_0)

184. valerate2.3.1.16
   Acetyl-CoA + Propionyl-CoA ⇌ 3-Oxovaleryl-CoA + CoA  (cytosol_0)

185. 2C methyl D erythritol 2 4 cyclodiphosphate dehydratase (rxn05293_c0)
   NADH + H+ + 2-C-methyl-D-erythritol2-4-cyclodiphosphate → H2O + NAD + 1-Hydroxy-2-methyl-2-butenyl 4-diphosphate  (cytosol_0)

186. rxn02687 (rxn02687_c0), EC 1.1.1.379, 1.2.1.-
   NAD + (R)-Mandelate ⇌ NADH + H+ + Benzoylformate  (cytosol_0)

187. Protein glutamine amidohydrolase (rxn06194_c0), EC 3.5.1.44
   H2O + Protein glutamine ⇌ NH3 + Protein glutamate  (cytosol_0)

188. NAD kinase (dTTP) (rxn10060_c0), EC 2.7.1.23
   NAD + TTP ⇌ NADP + H+ + dTDP  (cytosol_0)

189. methionyl aminopeptidase (rxn12638_c0)
   H2O + gly-pro-L → Glycine + L-Proline  (cytosol_0)

190. FACOAL150(anteiso) (rxn05248_c0), EC 6.2.1.3
   ATP + CoA + fa4 → PPi + AMP + fa4coa  (cytosol_0)

191. Biuret amidohydrolase (rxn03848_c0), EC 3.5.1.84
   H2O + H+ + Biuret ⇌ CO2 + NH3 + Urea  (cytosol_0)
   Genes: 6666666.308629.peg.3654 or 6666666.308629.peg.1920

192. D ribose aldose ketose isomerase (rxn00798_c0), EC 5.3.1.20
   D-Ribose ⇌ D-Ribulose  (cytosol_0)
   Genes: 6666666.308629.peg.1563

193. NCAIR synthetase and NCAIR mutase (rxn05229_c0)
   ATP + H2CO3 + AIR → ADP + Phosphate + H+ + 5'-Phosphoribosyl-4-carboxy-5-aminoimidazole  (cytosol_0)

194. 14-methyl-trans-pentadec-2-enoyl-ACP:NAD+ oxidoreductase (A-specific) (rxn05450_c0), EC 1.3.1.0
   NADH + H+ + 14-methyl-trans-pentadec-2-enoyl-ACP → NAD + 14-methyl-pentadecanoyl-ACP  (cytosol_0)
   Genes: 6666666.308629.peg.3236 or 6666666.308629.peg.3236 or 6666666.308629.peg.3236 or 6666666.308629.peg.3236

195. 4-amino-5-hydroxymethyl-2-methylpyrimidine synthetase (rxn09997_c0)
   H2O + AIR ⇌ 0.5 O2 + Phosphate + H+ + Glycolaldehyde + Toxopyrimidine  (cytosol_0)

196. Undecaprenyl-diphospho-N-acetylmuramoyl-(N-acetylglucosamine)- (rxn03406_c0), EC 6.3.1.2
   ATP + NH3 + Undecaprenyl-diphospho-N-acetylmuramoyl-(N-acetylglucosamine)-L-alanyl-D-glutamyl-L-lysyl-D-alanyl-D-alanine → ADP + Phosphate + H+ + Undecaprenyl-diphospho-N-acetylmuramoyl-(N-acetylglucosamine)-L-alanyl-D-glutaminyl-L-lysyl-D-alanyl-D-alanine  (cytosol_0)

197. 10-methyl-trans-undec-2-enoyl-ACP:NAD+ oxidoreductase (A-specific) (rxn05448_c0), EC 1.3.1.0
   NADH + H+ + 10-methyl-trans-undec-2-enoyl-ACP → NAD + 10-methyl-undecanoyl-ACP  (cytosol_0)

198. 10-methyl-undecanoyl-ACP:malonyl-[acyl-carrier-protein] C-acyltransferase (decarboxylating) (rxn05425_c0), EC 2.3.1.0
   Malonyl-acyl-carrierprotein- + 10-methyl-undecanoyl-ACP → CO2 + ACP + 12-methyl-3-oxo-tridecanoyl-ACP  (cytosol_0)
   Genes: 6666666.308629.peg.2137 or 6666666.308629.peg.2137 or 6666666.308629.peg.2141 or 6666666.308629.peg.2137 or 6666666.308629.peg.2141

199. 12-methyl-3-oxo-tridecanoyl-ACP:NADP+ oxidoreductase (rxn05426_c0), EC 1.1.1.0
   NADPH + H+ + 12-methyl-3-oxo-tridecanoyl-ACP ⇌ NADP + 12-methyl-3-hydroxy-tridecanoyl-ACP  (cytosol_0)

200. 6-methyl-trans-hept-2-enoyl-ACP:NAD+ oxidoreductase (A-specific) (rxn05446_c0), EC 1.3.1.0
   NADH + H+ + 6-methyl-trans-hept-2-enoyl-ACP → NAD + 6-methyl-heptanoyl-ACP  (cytosol_0)
   Genes: 6666666.308629.peg.3236 or 6666666.308629.peg.3236 or 6666666.308629.peg.3236 or 6666666.308629.peg.3236

201. 6-methyl-heptanoyl-ACP:malonyl-[acyl-carrier-protein] C-acyltransferase (decarboxylating) (rxn05417_c0), EC 2.3.1.0
   Malonyl-acyl-carrierprotein- + 6-methyl-heptanoyl-ACP → CO2 + ACP + 8-methyl-3-oxo-nonanoyl-ACP  (cytosol_0)
   Genes: 6666666.308629.peg.2137 or 6666666.308629.peg.2137 or 6666666.308629.peg.2141 or 6666666.308629.peg.2141 or 6666666.308629.peg.2137

202. 8-methyl-3-oxo-nonanoyl-ACP:NADP+ oxidoreductase (rxn05418_c0), EC 1.1.1.0
   NADPH + H+ + 8-methyl-3-oxo-nonanoyl-ACP ⇌ NADP + 8-methyl-3-hydroxy-nonanoyl-ACP  (cytosol_0)
   Genes: 6666666.308629.peg.2139 or 6666666.308629.peg.2139 or 6666666.308629.peg.2139 or 6666666.308629.peg.2139 or 6666666.308629.peg.2139 or 6666666.308629.peg.2139

203. guanylate kinase (GMP:dATP) (rxn09562_c0)
   H+ + dATP + GMP ⇌ GDP + dADP  (cytosol_0)
   Genes: 6666666.308629.peg.398

204. rxn03282 (rxn03282_c0), EC 1.1.1.1
   NAD + 5beta-Cholestane-3alpha,7alpha,26-triol ⇌ NADH + H+ + 3alpha,7alpha-Dihydroxy-5beta-cholestan-26-al  (cytosol_0)
   Genes: 6666666.308629.peg.1228

205. RNA transcription (rxn13784_c0)
   → RNA transcription  (cytosol_0)
   Genes: 6666666.308629.peg.3578 or 6666666.308629.peg.101 or 6666666.308629.peg.4283 or 6666666.308629.peg.3547 or 6666666.308629.peg.3577 or 6666666.308629.peg.3578 or 6666666.308629.peg.978 or 6666666.308629.peg.601

206. rxn02260 (rxn02260_c0), EC 3.1.2.4, 6.2.1.-
   ATP + CoA + H+ + Hydracrylic acid → ADP + Phosphate + 3-Hydroxypropanoyl-CoA  (cytosol_0)

207. CDP-diacylglycerol synthetase (n-C12:0) (rxn08306_c0), EC 2.7.7.41
   CTP + 1,2-didodecanoyl-sn-glycerol 3-phosphate ⇌ PPi + H+ + CDP-1,2-didodecanoylglycerol  (cytosol_0)
   Genes: 6666666.308629.peg.3131

208. Phosphatidylserine syntase (n-C12:0) (rxn09205_c0), EC 2.7.8.8
   L-Serine + CDP-1,2-didodecanoylglycerol → CMP + 2 H+ + phosphatidylserine didodecanoyl  (cytosol_0)

209. Phosphatidylserine decarboxylase (n-C12:0) (rxn09197_c0), EC 4.1.1.65
   2 H+ + phosphatidylserine didodecanoyl ⇌ CO2 + phosphatidylethanolamine didodecanoyl  (cytosol_0)
   Genes: 6666666.308629.peg.1702

210. thiol-containing-reductant:hydroperoxide oxidoreductase (rxn12013_c0), EC 1.11.1.15
   2 RSH + ROOH ⇌ H2O + Alcohol + R-S-S-R  (cytosol_0)

211. aminopeptidase (rxn12643_c0), EC 3.4.13.18
   H2O + Ala-Leu → L-Alanine + L-Leucine  (cytosol_0)

212. Secondary_alcohol:NAD+ oxidoreductase (rxn05872_c0), EC 1.1.1.1
   NAD + Secondary alcohol ⇌ NADH + H+ + Ketone  (cytosol_0)
   Genes: 6666666.308629.peg.1228

213. FACOAL170(anteiso) (rxn05251_c0), EC 6.2.1.3
   ATP + CoA + fa12 → PPi + AMP + fa12coa  (cytosol_0)

214. 2-octaprenyl-6-methoxyphenol hydroxylase (rxn12224_c0)
   O2 + 2-Octaprenyl-6-methoxyphenol → H2O + 2-Octaprenyl-6-methoxy-1,4-benzoquinone  (cytosol_0)

215. Gal beta1 3GalNAc beta1 4Gal beta1 4Glc beta1 1Cer galactohydrolase (rxn03462_c0), EC 3.2.1.23
   H2O + GA1 ⇌ Galactose + GA2  (cytosol_0)

216. anteisopentadecanoyl-phosphatidate cytidylyltransferase (rxn10224_c0), EC 2.7.7.41
   CTP + 1,2-dianteisopentadecanoyl-sn-glycerol 3-phosphate ⇌ PPi + H+ + CDP-1,2-dianteisopentadecanoylglycerol  (cytosol_0)
   Genes: 6666666.308629.peg.3131

217. anteisopentadecanoyl-CDPdiacylglycerol-serine O-phosphatidyltransferase (rxn10230_c0), EC 2.7.8.8
   L-Serine + CDP-1,2-dianteisopentadecanoylglycerol → CMP + 2 H+ + Dianteisopentadecanoylphosphatidylserine  (cytosol_0)
   Genes: 6666666.308629.peg.248 or 6666666.308629.peg.3530

218. anteisopentadecanoyl-phosphatidylserine decarboxylase (rxn10236_c0), EC 4.1.1.65
   2 H+ + Dianteisopentadecanoylphosphatidylserine ⇌ CO2 + Dianteisopentadecanoylphosphatidylethanolamine  (cytosol_0)
   Genes: 6666666.308629.peg.1702

219. Adenosine 3 5 bisphosphate 3 phosphohydrolase (rxn00137_c0), EC 3.1.3.7
   H2O + Adenosine 3-5-bisphosphate → Phosphate + AMP  (cytosol_0)

220. fatty-acid--CoA ligase (hexadecenoate), peroxisomal (rxn09450_c0)
   ATP + CoA + hexadecenoate → PPi + AMP + Hexadecenoyl-CoA  (cytosol_0)

221. UDPglucosamine 4-epimerase (rxn02737_c0), EC 5.1.3.16
   UDP-glucosamine ⇌ UDP-galactosamine  (cytosol_0)

222. 3-Phospho-D-glyceroyl phosphate phosphohydrolase (rxn01103_c0), EC 3.6.1.7
   H2O + 1,3-Bisphospho-D-glycerate → Phosphate + H+ + 3-Phosphoglycerate  (cytosol_0)
   Genes: 6666666.308629.peg.1057 or 6666666.308629.peg.1057